AGORA2 Escherichia coli 94 0618: Methane metabolism
Organism: Escherichia coli 94 0618
5 reactions and 6 genes.

- D-arabino-6-Phospho-hex-3-ulose ⇌ D-Fructose 6-phosphate in the cytosol. 6-phospho-3-hexuloisomerase (EC 5.3.1.27), encoded by WP_001149589.1 or BD84_RS04275.
- alpha,beta-Dihydroxyethyl-ThDP + formaldehyde ⇌ glycerone + H+ + Thiamine diphosphate in the cytosol. alpha,beta-Dihydroxyethyl-TPP:formaldehyde glycolaldehydetransferase, encoded by WP_000006821.1.
- formaldehyde + D-xylulose 5-phosphate(2-) ⇌ glycerone + Glyceraldehyde 3-phosphate in the cytosol. D-Xylulose-5-phosphate:formaldehyde glycolaldehydetransferase, encoded by WP_000006821.1.
- hydroxymethylglutathione + NAD+ ⇌ S-formylglutathionate(1-) + H+ + NADH in the cytosol. formaldehyde dehydrogenase (EC 1.1.1, 1.1.1.284), encoded by BD84_RS22345 or WP_000842102.1.
- S-(hydroxymethyl)glutathione(1-) + NADP+ ⇌ S-formylglutathionate(1-) + H+ + NADPH in the cytosol. S-(hydroxymethyl)glutathione:NADP+ oxidoreductase (EC 1.1.1.284), encoded by WP_000646142.1 or (WP_000842102.1 or BD84_RS22345).